beta-Lactam resistance - Acinetobacter sp. LoGeW2-3
KEGG pathway acig01501
Organism: Acinetobacter sp. LoGeW2-3 (Prokaryotes > Bacteria > other Gammaproteobacteria > Acinetobacter)
Genes are placed on KEGG's reference pathway by orthology. The organism may not use every step.
Only part of this genome's gene assignments is listed here.
Class: Human Diseases > Drug resistance: antimicrobial

The beta-lactam antibiotics are the most widely used group of antibiotics, which exert their effect by interfering with the structural crosslinking of peptidoglycans in bacterial cell walls. Over the past decades, a rapid increase in the number of beta-lactam-resistant clinical isolates is observed. Bacterial resistance to beta-lactam antibiotics can be achieved by any of the following strategies: producing inactivating enzymes called beta-lactamases, altering the beta-lactam targets of penicillin-binding proteins (PBPs), reducing transport of beta-lactams into the periplasmic space via changes in porins, and using the mechanisms for exclusion of beta-lactams by way of efflux pumps. Resistance may result from intrinsic properties of organisms, through gene mutations, and through plasmid- and transposon-specified genes.

Interactions and regulation (reference wiring, genes placed by orthology):
- beta-Lactam antibiotics inhibits mrdA and BS636_06895 [ftsI].

Genes:
- BS636_06895: peptide ABC transporter permease [K03587; EC 3.4.16.4]
- mrdA (BS636_00575): penicillin-binding protein 2 [K05515; EC 3.4.16.4]
